1261057.4 (emmamglass/bacterialvaginosis_interactions): Purine metabolism
Organism: Gardnerella vaginalis JCP7275
60 reactions and 51 genes.
The model file names no subsystems; reactions are grouped by the subsystem or pathway that their identifiers have in BiGG, VMH, KEGG or MetaCyc, so a group may be only a fragment of its pathway.
Gene identifiers with a prefix, such as bih:BIP78_1623, appear to be sequence matches in KEGG and can belong to other species.

- AMP + H2O -> Adenosine + Phosphate in the cytosol. 5'-Nucleotidase (EC 3.1.3.5), encoded by bih:BIP78_1623.
- H2O + Adenosine <-> Adenine + beta-D-Ribofuranose in the cytosol. N-Ribosyladenine Ribohydrolase (EC 3.2.2.1, 3.2.2.7), encoded by gvh:HMPREF9231_1032 or gvg:HMPREF0421_21146 or gvg:HMPREF0421_20900 or tta:Theth_1215.
- H2O + AMP <-> alpha-D-Ribose 5-phosphate + Adenine in the cytosol. Amp Phosphoribohydrolase (EC 3.2.2.4), encoded by prag:EKN56_03970.
- PRPP + Adenine -> PPi + AMP + H+ in the cytosol. ADENPRIBOSYLTRAN-RXN (EC 2.4.2.7, 2.4.2.8), encoded by gvg:HMPREF0421_20854 or gvg:HMPREF0421_20441 or syf:Synpcc7942_2454.
- H2O + Inosine <-> HYXN + beta-D-Ribofuranose in the cytosol. Inosinase (EC 3.2.2.1, 3.2.2.2), encoded by gvh:HMPREF9231_1032 or gvg:HMPREF0421_21146 or gvg:HMPREF0421_20900 or tta:Theth_1215.
- PRPP + HYXN -> PPi + H+ + IMP in the cytosol. Hypoxanthine Phosphoribosyltransferase (EC 2.4.2.8), encoded by gvg:HMPREF0421_20441.
- IMP + H2O <-> Inosine + Phosphate in the cytosol. 5'-AMP nucleotidase (EC 3.1.3.5, 3.1.3.99), encoded by bih:BIP78_1623.
- H2O + NAD + IMP <-> NADH + H+ + XMP in the cytosol. IMP dehydrogenase (EC 1.1.1.205), encoded by gvg:HMPREF0421_20943 or gvh:HMPREF9231_0768.
- XMP + H2O -> Xanthosine + Phosphate in the cytosol. Xanthosine 5'-Phosphate Phosphohydrolase (EC 3.1.3.5), encoded by bih:BIP78_1623.
- H2O + Xanthosine <-> D-Ribose + XAN in the cytosol. RXN0-363 (EC 3.2.2.1, 3.2.2.8), encoded by gvh:HMPREF9231_1032 or gvg:HMPREF0421_21146 or gvg:HMPREF0421_20900 or tta:Theth_1215.
- XAN + PRPP -> PPi + H+ + XMP in the cytosol. Xmp:Pyrophosphate Phosphoribosyltransferase (EC 2.4.2.22, 2.4.2.8), encoded by gvh:HMPREF9231_0433 or gvg:HMPREF0421_20441.
- ATP + NH3 + XMP -> PPi + AMP + 3 H+ + GMP in the cytosol. Gmp Synthetase (EC 6.3.4.1, 6.3.5.2), encoded by gvh:HMPREF9231_0973.
- GMP + H2O <-> Guanosine + Phosphate in the cytosol. 5'-AMP nucleotidase (EC 3.1.3.5), encoded by bih:BIP78_1623.
- H2O + Guanosine <-> Guanine + beta-D-Ribofuranose in the cytosol. Guanosine ribohydrolase (EC 3.2.2.1), encoded by gvh:HMPREF9231_1032 or gvg:HMPREF0421_21146 or gvg:HMPREF0421_20900 or tta:Theth_1215.
- Guanine + PRPP -> PPi + H+ + GMP in the cytosol. Diphosphate 5-Phospho-Alpha-D-Ribosyltransferase (EC 2.4.2.22, 2.4.2.7, 2.4.2.8), encoded by gvh:HMPREF9231_0433 or gvg:HMPREF0421_20854 or gvg:HMPREF0421_20441 or syf:Synpcc7942_2454.
- ATP + H+ + GMP <-> ADP + GDP in the cytosol. Guanylate Kinase (EC 2.7.4.8), encoded by gvg:HMPREF0421_20760.
- H2O + ATP + L-Glutamine + XMP -> PPi + AMP + L-Glutamate + 3 H+ + GMP in the cytosol. GMP synthase (EC 6.3.5.2), encoded by gvh:HMPREF9231_0973.
- GTP + L-Aspartate + IMP -> Adenylosuccinate + Phosphate + GDP + 2 H+ in the cytosol. ADENYLOSUCCINATE-SYNTHASE-RXN (EC 6.3.4.4), encoded by gvg:HMPREF0421_20055.
- Adenylosuccinate <-> AMP + Fumarate in the cytosol. 6-N-(1,2-dicarboxyethyl)AMP AMP-lyase (EC 4.3.2.2), encoded by gvh:HMPREF9231_0908.
- SAICAR <-> Fumarate + AICAR in the cytosol. 6-N-(1,2-Dicarboxyethyl)Amp Amp-Lyase (EC 4.3.2.2), encoded by gvh:HMPREF9231_0908.
- AICAR + 10-Formyltetrahydrofolate <-> FAICAR + Tetrahydrofolate in the cytosol. 10-Formyltetrahydrofolate:5'-phosphoribosyl-5-amino-4- (EC 2.1.2.3), encoded by gvh:HMPREF9231_0718.
- 10-Formyltetrahydrofolate + GAR <-> H+ + Tetrahydrofolate + N-Formyl-GAR in the cytosol. Phosphoribosylglycinamide Formyltransferase (EC 2.1.2.2), encoded by gvh:HMPREF9231_0696.
- N-Formyl-GAR + H2O + ATP + L-Glutamine -> 5'-Phosphoribosylformylglycinamidine + ADP + Phosphate + L-Glutamate + H+ in the cytosol. Phosphoribosylformylglycinamidine Synthase (EC 6.3.5.3), encoded by gvh:HMPREF9231_0694.
- ATP + 5'-Phosphoribosylformylglycinamidine <-> ADP + Phosphate + H+ + AIR in the cytosol. Phosphoribosylformylglycinamidine Cyclo-Ligase (EC 6.3.3.1), encoded by gvh:HMPREF9231_0692 or erm:EYR00_11420 or clt:CM240_2724.
- AIR + ATP + H2CO3 -> 5-phosphoribosyl-5-carboxyaminoimidazole + ADP + Phosphate + 2 H+ in the cytosol. 5-Amino-1-(5-Phospho-D-Ribosyl)Imidazole:Carbon-Dioxide Ligase (Adp-Forming) (EC 6.3.4.18), encoded by gvg:HMPREF0421_20882.
- FAICAR -> H2O + IMP in the cytosol. IMP 1,2-hydrolase (decyclizing) (EC 2.1.2.3, 3.5.4.10), encoded by gvh:HMPREF9231_0718.
- dAMP + H2O -> Deoxyadenosine + Phosphate in the cytosol. 2'-Deoxyadenosine 5'-monophosphate phosphohydrolase (EC 3.1.3.5), encoded by bih:BIP78_1623.
- APS + PPi -> Sulfate + ATP in the cytosol. Sulfate Adenylyltransferase (EC 2.7.7.4), encoded by abq:ABAZ39_06030 or rpe:RPE_1761 or gak:X907_0578 or rpd:RPD_1153.
- ATP + APS <-> 3-phosphoadenylylsulfate + ADP + H+ in the cytosol. Adenylylsulfate Kinase (EC 2.7.1.25), encoded by abq:ABAZ39_06030 or rpe:RPE_1761 or gak:X907_0578 or rpd:RPD_1153.
- GDP + trdrd <-> dGDP + H2O + trdox in the cytosol. 2'-Deoxyguanosine 5'-diphosphate:oxidized-thioredoxin (EC 1.17.4.1), encoded by mev:Metev_0772 or gvg:HMPREF0421_21333 or gvg:HMPREF0421_21332.
- Phosphoenolpyruvate + H+ + dGDP <-> dGTP + Pyruvate in the cytosol. dATP:pyruvate O2-phosphotransferase (EC 2.7.1.40), encoded by gvh:HMPREF9231_0596.
- Phosphoenolpyruvate + GDP + H+ <-> Pyruvate + GTP in the cytosol. GTP:pyruvate 2-O-phosphotransferase (EC 2.7.1.40), encoded by gvh:HMPREF9231_0596.
- Phosphoenolpyruvate + H+ + dADP <-> dATP + Pyruvate in the cytosol. dATP:pyruvate 2-O-phosphotransferase (EC 2.7.1.40), encoded by gvh:HMPREF9231_0596.
- H2O + dGTP <-> Triphosphate + Deoxyguanosine + H+ in the cytosol. dGTP triphosphohydrolase (EC 3.1.5.1), encoded by gvg:HMPREF0421_20910.
- H2O + dGTP -> PPi + 2 H+ + dGMP in the cytosol. 2'-Deoxyguanosine 5'-triphosphate diphosphohydrolase (EC 3.6.1.-, 3.6.1.19), encoded by cst:CLOST_0588 or hadh:FRZ61_49710 or gvg:HMPREF0421_20398.
- dGMP + H2O -> Deoxyguanosine + Phosphate in the cytosol. 2'-Deoxyguanosine 5'-monophosphate phosphohydrolase (EC 3.1.3.5), encoded by bih:BIP78_1623.
- ATP + H+ + dGMP <-> ADP + dGDP in the cytosol. Dgmp Phosphotransferase (EC 2.7.4.12, 2.7.4.8), encoded by gvg:HMPREF0421_20760.
- ADP + trdrd <-> dADP + H2O + trdox in the cytosol. 2'-Deoxyadenosine 5'-diphosphate:oxidized-thioredoxin (EC 1.17.4.1), encoded by mev:Metev_0772 or gvg:HMPREF0421_21333 or gvg:HMPREF0421_21332.
- ATP + H+ + dAMP <-> ADP + dADP in the cytosol. Atp:Damp Phosphotransferase (EC 2.7.4.11, 2.7.4.3), encoded by gvg:HMPREF0421_21262.
- H2O + ATP -> ADP + Phosphate + H+ in the cytosol. 3.6.4.9-RXN (EC 3.6.1.15, 3.6.1.3, 3.6.1.5), encoded by cki:Calkr_2296 or ntd:EGO55_16250 or cben:EG339_12470.
- ATP -> cAMP + PPi + H+ in the cytosol. Adenylate Cyclase, Nucleus (EC 4.6.1.1), encoded by arp:NIES39_A07050 or aba:Acid345_2395 or ter:Tery_3412.
- GTP -> cGMP + PPi + H+ in the cytosol. Guanylate Cyclase, Nucleus (EC 4.6.1.1, 4.6.1.2), encoded by arp:NIES39_A07050 or aba:Acid345_2395 or ter:Tery_3412.
- ATP + AMP + H+ <-> 2 ADP in the cytosol. Adenylokinase (EC 2.7.4.3), encoded by gvg:HMPREF0421_21262.
- 5'-Phosphoribosyl-4-carboxy-5-aminoimidazole -> 5-phosphoribosyl-5-carboxyaminoimidazole + H+ in the cytosol. 5-carboxyamino-1-(5-phospho-D-ribosyl)imidazole carboxymutase (EC 5.4.99.18), encoded by gvg:HMPREF0421_20883.
- ATP + L-Aspartate + 5'-Phosphoribosyl-4-carboxy-5-aminoimidazole -> SAICAR + ADP + Phosphate + 2 H+ in the cytosol. Phosphoribosylaminoimidazole-Succinocarboxamide Synthetase (EC 6.3.2.6), encoded by gvh:HMPREF9231_0695.
- ATP + GTP <-> AMP + 2 H+ + Guanosine 5'-triphosphate,3'-diphosphate in the cytosol. Gtp Diphosphokinase (EC 2.7.6.5), encoded by gvh:HMPREF9231_0928.
- Guanosine 5'-triphosphate,3'-diphosphate + H2O -> Guanosine 3',5'-bis(diphosphate) + Phosphate + H+ in the cytosol. Guanosine-5'-Triphosphate,3'-Diphosphate Pyrophosphatase (EC 3.6.1.11, 3.6.1.40), encoded by gvg:HMPREF0421_20721.
- H2O + Guanosine 3',5'-bis(diphosphate) -> PPi + GDP in the cytosol. Guanosine-3',5'-bis(diphosphate) 3'-pyrophosphohydrolase (EC 3.1.7.2), encoded by gvh:HMPREF9231_0928.
- 5-Amino-4-imidazolecarboxyamide + PRPP -> AICAR + PPi + H+ in the cytosol. 1-(5'-Phosphoribosyl)-5-Amino-4-Imidazolecarboxamide:Pyrophosphate Phosphoribosyltransferase (EC 2.4.2.7), encoded by gvg:HMPREF0421_20854 or syf:Synpcc7942_2454.
- ATP + APS -> AppppA + Sulfate + H+ in the cytosol. APS:ATP adenylyltransferase (EC 2.7.7.53), encoded by dma:DMR_24830 or cef:CE0265.
- H2O + AppppA <-> ATP + AMP + H+ in the cytosol. P1,P4-Bis(5'-Adenosyl)-Tetraphosphate Adenylohydrolase (EC 3.6.1.17, 3.6.1.61), encoded by pas:Pars_2202.
- ATP + ADP -> Phosphate + H+ + AppppA in the cytosol. ADP:ATP adenylyltransferase (EC 2.7.7.53), encoded by dma:DMR_24830 or cef:CE0265.
- dITP + H2O -> dIMP + PPi + 2 H+ in the cytosol. 2'-Deoxyinosine-5'-triphosphate pyrophosphohydrolase (EC 3.6.1.-, 3.6.1.19), encoded by cst:CLOST_0588 or hadh:FRZ61_49710 or gvg:HMPREF0421_20398.
- H2O + GTP -> PPi + 2 H+ + GMP in the cytosol. GTP diphosphohydrolase (diphosphate-forming) (EC 3.6.1.19, 3.6.1.8), encoded by cst:CLOST_0588 or hadh:FRZ61_49710 or gvg:HMPREF0421_20398.
- ITP + H2O -> PPi + 2 H+ + IMP in the cytosol. Inosine 5'-triphosphate pyrophosphohydrolase (EC 3.6.1.-, 3.6.1.19, 3.6.1.8), encoded by cst:CLOST_0588 or hadh:FRZ61_49710 or gvg:HMPREF0421_20398.
- H2O + L-Glutamine + PRPP -> PPi + L-Glutamate + H+ + 5-Phosphoribosylamine in the cytosol. Glutamine Ribosylpyrophosphate 5-Phosphate Amidotransferase (EC 2.4.2.14), encoded by gvg:HMPREF0421_20875.
- Glycine + 5-Phosphoribosylamine + ATP -> GAR + ADP + Phosphate + H+ in the cytosol. Phosphoribosylglycinamide Synthetase (EC 6.3.4.13), encoded by gvg:HMPREF0421_20877.
- XppppX + H2O -> H+ + XMP + XTP in the cytosol. P1,P4-Bis(5'-nucleosyl)-tetraphosphate nucleotidohydrolase (EC 3.6.1.17), encoded by pas:Pars_2202.
- XTP + H2O -> PPi + 2 H+ + XMP in the cytosol. XTP pyrophosphohydrolase (EC 3.6.1.-, 3.6.1.19, 3.6.1.66), encoded by cst:CLOST_0588 or hadh:FRZ61_49710 or gvg:HMPREF0421_20398.
- GppppG + H2O -> GTP + H+ + GMP in the cytosol. Bis(5'-Nucleosyl)-Tetraphosphatase (Asymmetrical) (EC 3.6.1.17), encoded by pas:Pars_2202.

Genes: bih:BIP78_1623, abq:ABAZ39_06030, rpe:RPE_1761, gak:X907_0578, rpd:RPD_1153, prag:EKN56_03970, mev:Metev_0772, gvg:HMPREF0421_21333, gvg:HMPREF0421_21332, gvh:HMPREF9231_0694, cki:Calkr_2296, ntd:EGO55_16250, cben:EG339_12470, arp:NIES39_A07050, aba:Acid345_2395, ter:Tery_3412, gvg:HMPREF0421_21262, gvh:HMPREF9231_0433, gvg:HMPREF0421_20441, gvg:HMPREF0421_20854, syf:Synpcc7942_2454, gvh:HMPREF9231_0596, gvg:HMPREF0421_20721, gvg:HMPREF0421_20910, gvg:HMPREF0421_20883, gvg:HMPREF0421_20943, gvh:HMPREF9231_0768, gvh:HMPREF9231_0718, gvg:HMPREF0421_20877, gvg:HMPREF0421_20882, gvh:HMPREF9231_0695, gvh:HMPREF9231_0928, gvh:HMPREF9231_1032, gvg:HMPREF0421_21146, gvg:HMPREF0421_20900, tta:Theth_1215, gvg:HMPREF0421_20760, dma:DMR_24830, cef:CE0265, gvh:HMPREF9231_0692, erm:EYR00_11420, clt:CM240_2724, gvh:HMPREF9231_0973, cst:CLOST_0588, hadh:FRZ61_49710, gvg:HMPREF0421_20398, gvg:HMPREF0421_20055, gvh:HMPREF9231_0696, gvg:HMPREF0421_20875, pas:Pars_2202, gvh:HMPREF9231_0908